A KEGG organism pathway
Organism: Acetobacter pasteurianus IFO 3283-01 (Prokaryotes > Bacteria > Alphaproteobacteria > Acetobacter)
Derived from the reference map by orthology, which does not show that the pathway is active here.

Reactions:
epsilon-Caprolactone => 6-Hydroxyhexanoic acid. epsilon-Caprolactone + H2O <=> 6-Hydroxyhexanoic acid (R03751, EC 3.1.1.17). Catalysed by gluconolactonase: APA01_06170.
1-Hydroxymethylnaphthalene => 1-Naphthaldehyde. 1-Hydroxymethylnaphthalene + NAD+ <=> 1-Naphthaldehyde + NADH + H+ (R06917, EC 1.1.1.1). Catalysed by S-(hydroxymethyl)glutathione dehydrogenase / alcohol dehydrogenase: APA01_12700; alcohol dehydrogenase, propanol-preferring: APA01_00250, APA01_08590.
(2-Naphthyl)methanol => 2-Naphthaldehyde. (2-Naphthyl)methanol + NAD+ <=> 2-Naphthaldehyde + NADH + H+ (R06927, EC 1.1.1.1). Catalysed by S-(hydroxymethyl)glutathione dehydrogenase / alcohol dehydrogenase: APA01_12700; alcohol dehydrogenase, propanol-preferring: APA01_00250, APA01_08590.

This pathway is Degradation of aromatic compounds - Acetobacter pasteurianus IFO 3283-01.
KEGG pathway apt01220
Class: Pathway map

Microorganisms are known to be capable of degrading diverse chemical substances including man-made chemicals in the environment that are mostly aromatic compounds. This diagram illustrates combination patterns of reaction modules for biodegradation of aromatic compounds, consisting of three main types of ring dihydroxylation modules, followed by meta- or ortho-cleavage modules, together with an optional preprocessing module for converting methyl group to carboxyl group on the aromatic ring.
